One subsystem of Model Exported from COBRA Toolbox (emilpaulitz/PCM), a genome-scale metabolic model of an organism or community that the file does not name: 22 reactions and 21 genes.

1. L-threonine ammonia-lyase (2-oxobutanoate-forming), EC 4.3.1.19
   L-Threonine → Ammonia + 2-Oxobutanoate  (chloroplast)
   Genes: LOC116248878

2. pyruvate:2-oxobutanoate acetaldehydetransferase (decarboxylating), EC 2.2.1.6
   Pyruvate + 2 H+, proton + 2-Oxobutanoate → CO2, carbon dioxide + (S)-2-Aceto-2-hydroxybutanoate  (chloroplast)
   Genes: LOC116248091 or LOC116257579

3. (S)-2-Aceto-2-hydroxybutanoate:NADP+ oxidoreductase (isomerizing), EC 1.1.1.86
   (S)-2-Aceto-2-hydroxybutanoate ⇌ (R)-3-Hydroxy-3-methyl-2-oxopentanoate  (chloroplast)
   Genes: LOC116266783 or lcl_NC_045150.1_prot_XP_031503997.1_797

4. (R)-2,3-Dihydroxy-3-methylpentanoate:NADP+ oxidoreductase (isomerizing), EC 1.1.1.86
   NADP+ + (R)-2,3-Dihydroxy-3-methylpentanoate ⇌ NADPH + H+, proton + (R)-3-Hydroxy-3-methyl-2-oxopentanoate  (chloroplast)
   Genes: LOC116266783 or lcl_NC_045150.1_prot_XP_031503997.1_797

5. pyruvate:pyruvate acetaldehydetransferase (decarboxylating);, EC 2.2.1.6
   2 Pyruvate + H+, proton → CO2, carbon dioxide + 2-Acetolactate  (chloroplast)
   Genes: LOC116248091 or LOC116257579

6. (S)-2-Acetolactate pyruvate-lyase (carboxylating), EC 2.2.1.6
   ThPP, Thiamine pyrophosphate + 2-Acetolactate ⇌ Pyruvate + 2-(alpha-Hydroxyethyl)thiamine diphosphate  (chloroplast)
   Genes: LOC116248091 or LOC116257579

7. AL synthase, EC 2.2.1.6, 1.2.4.1
   Pyruvate + ThPP, Thiamine pyrophosphate + H+, proton → CO2, carbon dioxide + 2-(alpha-Hydroxyethyl)thiamine diphosphate  (chloroplast)
   Genes: LOC116248091 or LOC116257579 or LOC116259848 or LOC116259892 or LOC116267550
   KEGG R00014

8. (2R,3S)-3-methylmalate:NAD+ oxidoreductase, EC 1.1.1.85
   NADH + CO2, carbon dioxide + 2 H+, proton + 2-Oxobutanoate ⇌ NAD+ + D-erythro-3-Methylmalate  (chloroplast)
   Genes: LOC116264414

9. rxn05109, EC 2.3.3.21
   H2O, water + Pyruvate + [FA0705] CoA 2:0 [Acetyl coenzyme A] + H+, proton → CoA + (R)-2-Methylmalate  (chloroplast)
   Genes: unknown gene
   Note: Evidence and GPR from Uniprot or BRENDA

10. (R)-2-methylmalate hydro-lyase (2-methylmaleate-forming), EC 4.2.1.35
   (R)-2-Methylmalate → H2O, water + 2-Methylmaleate  (chloroplast)
   Genes: lcl_NC_045149.1_prot_XP_031502389.1_1304 or lcl_NC_045149.1_prot_XP_031502390.1_1305 or lcl_NC_045149.1_prot_XP_031502391.1_1306
   Note: Evidence and GPR from Uniprot or BRENDA

11. acetyl-CoA:3-methyl-2-oxobutanoate C-acetyltransferase (thioester-hydrolysing, carboxymethyl-forming);, EC 2.3.3.13
   H2O, water + [FA0705] CoA 2:0 [Acetyl coenzyme A] + 3-Methyl-2-oxobutanoate → CoA + H+, proton + alpha-Isopropylmalate  (chloroplast)
   Genes: LOC116250047

12. L-Isoleucine:2-oxoglutarate aminotransferase, EC 2.6.1.42
   alpha-Ketoglutarate, 2-Oxoglutarate + H+, proton + L-Isoleucine ⇌ Glutamate + (S)-3-Methyl-2-oxopentanoic acid  (chloroplast)
   Genes: LOC116251584 or LOC116261517

13. L-Leucine:2-oxoglutarate aminotransferase, EC 2.6.1.42
   alpha-Ketoglutarate, 2-Oxoglutarate + L-Leucine ⇌ Glutamate + 4-Methyl-2-oxopentanoate  (chloroplast)
   Genes: LOC116251584 or LOC116261517

14. L-Valine:2-oxoglutarate aminotransferase, EC 2.6.1.42
   alpha-Ketoglutarate, 2-Oxoglutarate + L-Valine ⇌ Glutamate + 3-Methyl-2-oxobutanoate  (chloroplast)
   Genes: LOC116251584 or LOC116261517

15. (R)-2,3-Dihydroxy-3-methylbutanoate hydro-lyase, EC 4.2.1.9
   (R)-2,3-dihydroxy-3-methylbutanoate ⇌ H2O, water + 3-Methyl-2-oxobutanoate  (chloroplast)
   Genes: LOC116257613 or lcl_NC_045144.1_prot_XP_031490407.1_886 or lcl_NC_045144.1_prot_XP_031490408.1_887 or lcl_NC_045144.1_prot_XP_049934762.1_885

16. 2-Isopropylmalate hydro-lyase, EC 4.2.1.33
   2 H+, proton + alpha-Isopropylmalate ⇌ H2O, water + 2-Isopropylmaleate  (chloroplast)
   Genes: At2g43090 and At4g13430

17. 3-Isopropylmalate hydro-lyase, EC 4.2.1.33
   2 H+, proton + (2R,3S)-3-Isopropylmalate ⇌ H2O, water + 2-Isopropylmaleate  (chloroplast)
   Genes: At2g43090 and At4g13430

18. 2-methylmaleate hydratase;, EC 4.2.1.35
   H2O, water + 2-Methylmaleate → D-erythro-3-Methylmalate  (chloroplast)
   Genes: lcl_NC_045149.1_prot_XP_031502389.1_1304 or lcl_NC_045149.1_prot_XP_031502390.1_1305 or lcl_NC_045149.1_prot_XP_031502391.1_1306
   Note: Evidence and GPR from Uniprot or BRENDA

19. (2R,3S)-3-isopropylmalate:NAD+ oxidoreductase, EC 1.1.1.85
   NAD+ + H+, proton + (2R,3S)-3-Isopropylmalate → NADH + (2S)-2-Isopropyl-3-oxosuccinate  (chloroplast)
   Genes: LOC116264414

20. 2-Oxo-4-methyl-3-carboxypentanoate decarboxylation, EC 1.1.1.85
   (2S)-2-Isopropyl-3-oxosuccinate → CO2, carbon dioxide + H+, proton + 4-Methyl-2-oxopentanoate  (chloroplast)
   Genes: LOC116264414

21. (R)-2,3-Dihydroxy-3-methylbutanoate:NADP+ oxidoreductase (isomerizing), EC 1.1.1.86
   NADP+ + (R)-2,3-dihydroxy-3-methylbutanoate ⇌ NADPH + H+, proton + 3-Hydroxy-3-methyl-2-oxobutanoic acid  (chloroplast)
   Genes: LOC116266783 or lcl_NC_045150.1_prot_XP_031503997.1_797

22. (R)-2,3-Dihydroxy-3-methylpentanoate hydro-lyase, EC 4.2.1.9
   (R)-2,3-Dihydroxy-3-methylpentanoate → H2O, water + (S)-3-Methyl-2-oxopentanoic acid  (chloroplast)
   Genes: LOC116257613 or lcl_NC_045144.1_prot_XP_031490407.1_886 or lcl_NC_045144.1_prot_XP_031490408.1_887 or lcl_NC_045144.1_prot_XP_049934762.1_885

Subsystem: Valine, leucine and isoleucine biosynthesis